One subsystem of 598550.0 (lanl/friendlyNets), a genome-scale metabolic model of Pseudomonas sp. ICMP 17674: 3 reactions and 4 genes.
The model file names no subsystems; reactions are grouped by the subsystem or pathway that their identifiers have in BiGG, VMH, KEGG or MetaCyc, so a group may be only a fragment of its pathway.

1. (R)-3-Hydroxybutanoate:NAD+ oxidoreductase, EC 1.1.1.30
   NAD + (R)-3-Hydroxybutanoate <=> NADH + H+ + Acetoacetate  (cytosol)
   Genes: WP_057440854.1

2. succinyl-CoA:acetoacetate CoA-transferase, EC 2.8.3.5
   Succinyl-CoA + Acetoacetate <=> Succinate + Acetoacetyl-CoA  (cytosol)
   Genes: WP_010211319.1 or WP_057439446.1

3. (S)-3-hydroxy-3-methylglutaryl-CoA acetoacetate-lyase (acetyl-CoA-forming), EC 4.1.3.4
   HMG-CoA <=> Acetyl-CoA + Acetoacetate  (cytosol)
   Genes: WP_220172368.1

Genes: WP_010211319.1, WP_057439446.1, WP_057440854.1, WP_220172368.1

Subsystem: Synthesis and degradation of ketone bodies